One subsystem of iGEL601 (margu2/iGEL604-GEM), a genome-scale metabolic model of an organism or community that the file does not name: 5 reactions and 4 genes.
The model file names no subsystems; reactions are grouped by the subsystem or pathway that their identifiers have in BiGG, VMH, KEGG or MetaCyc, so a group may be only a fragment of its pathway.

- NADP+ + dTDP-6-deoxy-beta-L-talose ⇌ NADPH + H+ + dTDP-4-dehydro-beta-L-rhamnose. dTDP-6-deoxy-L-talose:NADP+ 4-oxidoreductase, encoded by IB49_17995.
- NADPH + H+ + dTDP-3,4-dioxo-2,6-dideoxy-D-glucose ⇌ NADP+ + dTDP-4-oxo-2,6-dideoxy-D-glucose. dTDP-4-oxo-2,6-dideoxy-D-glucose:NADP+ 3-oxidoreductase, encoded by IB49_01385.
- 2-Oxoglutarate + dTDP-3-amino-3,6-dideoxy-D-glucose → L-Glutamate + 3,6-Dideoxy-3-oxo-dTDP-D-glucose. dTDP-3-amino-3,6-dideoxy-alpha-D-glucopyranose:2-oxoglutarate aminotransferase, encoded by IB49_08005.
- 2-Oxoglutarate + dTDP-3-amino-3,4,6-trideoxy-D-glucose → L-Glutamate + dTDP-3-oxo-4,6-dideoxy-D-glucose. dTDP-3-amino-3,4,6-trideoxy-D-glucose:2-oxoglutarate aminotransferase, encoded by IB49_08005.
- dTDP-6-deoxy-beta-L-talose ⇌ dTDP-L-rhamnose. dTDP-6-deoxy-beta-L-talose 4-epimerase, encoded by IB49_09140.

Subsystem: Polyketide sugar unit biosynthesis